A KEGG organism pathway
Organism: Sphingomonas sp. LK11 (Prokaryotes > Bacteria > Alphaproteobacteria > Sphingomonas)
Projected from a reference pathway through KEGG orthologs, so not all of it need apply to this organism.

Reactions
L-Glutamate => L-Glutamyl 5-phosphate. ATP + L-Glutamate <=> ADP + L-Glutamyl 5-phosphate (R00239, EC 2.7.2.11). Catalysed by glutamate 5-kinase: AV944_05790.
L-Glutamyl 5-phosphate => L-Glutamate 5-semialdehyde. L-Glutamate 5-semialdehyde + Orthophosphate + NADP+ <=> L-Glutamyl 5-phosphate + NADPH + H+ (R03313, EC 1.2.1.41). Catalysed by glutamate-5-semialdehyde dehydrogenase: proA (AV944_16430).

The pathway described above: Carbapenem biosynthesis - Sphingomonas sp. LK11
KEGG pathway splk00332
Class: Metabolism > Biosynthesis of other secondary metabolites
